Sulfur cycle - Haloplanus rubicundus CBA1113
KEGG pathway haj01320
Organism: Haloplanus rubicundus CBA1113 (Prokaryotes > Archaea > Methanobacteriota > Haloplanus)
The steps and any description are KEGG's general ones. This genome's genes are matched to them by orthology.
Class: Pathway map

## Reactions
3'-Phosphoadenylyl sulfate => Sulfite. Thioredoxin + 3'-Phosphoadenylyl sulfate <=> Thioredoxin disulfide + Sulfite + Adenosine 3',5'-bisphosphate (R02021, EC 1.8.4.8). Catalysed by phosphoadenosine phosphosulfate reductase: DU500_11805.
Thiosulfate => Tetrathionate. 2 Thiosulfate + 2 Ferricytochrome c <=> Tetrathionate + 2 Ferrocytochrome c (R00029, EC 1.8.2.2). Catalysed by thiosulfate dehydrogenase: DU500_15675.
Hydrogen sulfide => L-Cysteine. O-Acetyl-L-serine + Hydrogen sulfide <=> L-Cysteine + Acetate (R00897, EC 2.5.1.47). Catalysed by cysteine synthase: cysK (DU500_03605), DU500_10340.

## Other genes on the map
DU500_12385: DoxX family membrane protein [K16937; EC 1.8.5.2]

## Modules complete in this genome
Cysteine biosynthesis, serine => cysteine (M00021)
